iNovo_hypo_demeth_2022 (GLBRC/iNovo): Transport
Organism: an organism or community that the file does not name
72 reactions and 17 genes.
The model file names no subsystems; reactions are grouped by the subsystem or pathway that their identifiers have in BiGG, VMH, KEGG or MetaCyc, so a group may be only a fragment of its pathway.

- B-hydroxypropiovanillone [cytosol] => 2 Hydrogen [periplasm] + vanilloyl acetaldehyde [cytosol]. HPV to VAL, encoded by unknown gene. KEGG A022.
- cytochrome c, reduced [cytosol] + 4 H+ [cytosol] + 0.5 Oxygen [cytosol] <=> cytochrome c, oxidized [cytosol] + 4 Hydrogen [periplasm] + H2O [cytosol]. Cytochrome c oxidase B/A, encoded by not_added. KEGG ETC3.
- 2 cytochrome c, oxidized [cytosol] + 4 H+ [cytosol] + Ubiquinone-8, reduced [cytosol] <=> 2 cytochrome c, reduced [cytosol] + 2 Hydrogen [periplasm] + Ubiquinone-8 [cytosol]. Cytochrome c reductase E/B/A, encoded by not_added. KEGG ETC4.
- 2 H+ [cytosol] + Ubiquinone-8, reduced [cytosol] + cytochrome C, cbb3-type, oxidized [cytosol] <=> 2 Hydrogen [periplasm] + Ubiquinone-8 [cytosol] + cytochrome C, cbb3-type, reduceed [cytosol]. Cytochrome c oxidase, cbb3-type, encoded by not_added. KEGG ETC5.
- 2 H+ [cytosol] + Ubiquinone-8, reduced [cytosol] + cytochrome bd, oxidized [cytosol] <=> 2 Hydrogen [periplasm] + Ubiquinone-8 [cytosol] + cytochrome bd, reduced [cytosol]. Cytochrome bd reductase, encoded by not_added. KEGG ETC6.
- 2 H+ [cytosol] + 0.5 Oxygen [cytosol] + cytochrome bd, reduced [cytosol] <=> 2 Hydrogen [periplasm] + H2O [cytosol] + cytochrome bd, oxidized [cytosol]. Cytochrome bd oxidase, encoded by not_added. KEGG ETC7.
- ADP [cytosol] + Orthophosphate [cytosol] + 3 Hydrogen [periplasm] => ATP [cytosol] + 3 H+ [cytosol] + H2O [cytosol]. F-type ATPase, encoded by not_added. KEGG ETC8.
- 2 reduced ferredoxin [periplasm] + 2 Hydrogen [periplasm] <=> dihydrogen [extracellular space] + 2 oxidized ferredoxin [periplasm]. hydrogen:ferredoxin oxidoreductase, encoded by not_added. KEGG R00019.
- oxidized ferredoxin [periplasm] + ATP [cytosol] + H2O [cytosol] <=> Orthophosphate [cytosol] + ADP [cytosol] + oxidized ferredoxin [cytosol]. ferredoxin transport1, encoded by not_added. KEGG t0019.
- oxidized ferredoxin [extracellular space] <=> oxidized ferredoxin [periplasm]. ferredoxin transport2, encoded by not_added. KEGG t0020.
- protocatechuic acid [extracellular space] + Hydrogen [periplasm] => H+ [cytosol] + protocatechuic acid [periplasm]. PCA transport, encoded by not_added. KEGG t0003.
- protocatechuic acid [periplasm] + ATP [cytosol] + H2O [cytosol] => Orthophosphate [cytosol] + ADP [cytosol] + protocatechuic acid [cytosol]. PCA transport, encoded by not_added. KEGG t0002.
- Fe2+ [extracellular space] + Hydrogen [periplasm] <=> Fe2+ [periplasm] + Hydrogen [extracellular space]. iron transport1, encoded by not_added. KEGG t0010.
- Fe2+ [periplasm] + ATP [cytosol] + H2O [cytosol] <=> Orthophosphate [cytosol] + ADP [cytosol] + Fe2+ [cytosol]. iron transport2, encoded by not_added. KEGG t0011.
- Orthophosphate [extracellular space] + Hydrogen [extracellular space] <=> Hydrogen [periplasm] + Orthophosphate [cytosol]. phosphate transport1, encoded by not_added. KEGG t0014.
- Hydrogen [extracellular space] <=> Hydrogen [periplasm]. hydrogen transport, encoded by not_added. KEGG t0018.
- p-Hydroxybenzoic acid [extracellular space] + Hydrogen [periplasm] => H+ [cytosol] + p-Hydroxybenzoic acid [periplasm]. p-HBA transport, encoded by not_added. KEGG t0030.
- p-Hydroxybenzoic acid [periplasm] + ATP [cytosol] + H2O [cytosol] => Orthophosphate [cytosol] + ADP [cytosol] + p-Hydroxybenzoic acid [cytosol]. p-HBA transport, encoded by not_added. KEGG t0001.
- vanillic acid [extracellular space] + Hydrogen [periplasm] => H+ [cytosol] + vanillic acid [periplasm]. vanillic acid transport, encoded by not_added. KEGG t0031.
- vanillic acid [periplasm] + ATP [cytosol] + H2O [cytosol] => Orthophosphate [cytosol] + ADP [cytosol] + vanillic acid [cytosol]. vanillic acid transport, encoded by not_added. KEGG t0006.
- Vanillin [extracellular space] + Hydrogen [periplasm] => H+ [cytosol] + Vanillin [periplasm]. vanillin transport, encoded by not_added. KEGG t0032.
- Vanillin [periplasm] + ATP [cytosol] + H2O [cytosol] => Orthophosphate [cytosol] + ADP [cytosol] + Vanillin [cytosol]. vanillin transport, encoded by not_added. KEGG t0007.
- ferulic acid [extracellular space] + Hydrogen [periplasm] => H+ [cytosol] + ferulic acid [periplasm]. ferulate transport, encoded by not_added. KEGG t0033.
- ferulic acid [periplasm] + ATP [cytosol] + H2O [cytosol] => Orthophosphate [cytosol] + ADP [cytosol] + ferulic acid [cytosol]. ferulate transport, encoded by not_added. KEGG t0024.
- syringic acid [extracellular space] + Hydrogen [periplasm] => H+ [cytosol] + syringic acid [periplasm]. SA transport, encoded by not_added. KEGG t0035.
- syringic acid [periplasm] + ATP [cytosol] + H2O [cytosol] => Orthophosphate [cytosol] + ADP [cytosol] + syringic acid [cytosol]. SA transport, encoded by not_added. KEGG t0025.
- exSR-GGE [extracellular space] + Hydrogen [periplasm] => H+ [cytosol] + SR-GGE [periplasm]. SR-GGE transport, encoded by not_added. KEGG t0036.
- SR-GGE [periplasm] + ATP [cytosol] + H2O [cytosol] => Orthophosphate [cytosol] + ADP [cytosol] + SR-GGE [cytosol]. SR-GGE transport, encoded by not_added. KEGG t0026.
- exRS-GGE [extracellular space] + Hydrogen [periplasm] => H+ [cytosol] + RS-GGE [periplasm]. SR-GGE transport, encoded by not_added. KEGG t0037.
- RS-GGE [periplasm] + ATP [cytosol] + H2O [cytosol] => Orthophosphate [cytosol] + ADP [cytosol] + RS-GGE [cytosol]. SR-GGE transport, encoded by not_added. KEGG t0027.
- exRR-GGE [extracellular space] + Hydrogen [periplasm] => H+ [cytosol] + RR-GGE [periplasm]. SR-GGE transport, encoded by not_added. KEGG t0038.
- RR-GGE [periplasm] + ATP [cytosol] + H2O [cytosol] => Orthophosphate [cytosol] + ADP [cytosol] + RR-GGE [cytosol]. SR-GGE transport, encoded by not_added. KEGG t0028.
- exSS-GGE [extracellular space] + Hydrogen [periplasm] => H+ [cytosol] + SS-GGE [periplasm]. SR-GGE transport, encoded by not_added. KEGG t0039.
- SS-GGE [periplasm] + ATP [cytosol] + H2O [cytosol] => Orthophosphate [cytosol] + ADP [cytosol] + SS-GGE [cytosol]. SR-GGE transport, encoded by not_added. KEGG t0029.
- 2-pyrone-4,6-dicarboxylic acid [periplasm] + Hydrogen [periplasm] => H+ [cytosol] + 2-pyrone-4,6-dicarboxylic acid [extracellular space]. PDC export, encoded by not_added. KEGG t0041.
- acetate [extracellular space] + Hydrogen [periplasm] <=> H+ [cytosol] + acetate [periplasm]. acetate transport, encoded by not_added. KEGG t0042.
- acetate [periplasm] + ATP [cytosol] + H2O [cytosol] <=> Orthophosphate [cytosol] + ADP [cytosol] + acetate [cytosol]. acetate transport, encoded by not_added. KEGG t0043.
- D-Xylose [extracellular space] + Hydrogen [extracellular space] <=> Hydrogen [periplasm] + D-Xylose [cytosol]. xylose transport, encoded by not_added. KEGG t0044.
- D-fructose [extracellular space] + Hydrogen [extracellular space] <=> Hydrogen [periplasm] + D-fructose [periplasm]. fructose transport, encoded by not_added. KEGG t0045.
- Pyruvate [extracellular space] + Hydrogen [extracellular space] <=> Hydrogen [periplasm] + Pyruvate [cytosol]. pyruvate transport, encoded by not_added. KEGG t0046.
- Syringaldehyde [extracellular space] + Hydrogen [periplasm] => H+ [cytosol] + Syringaldehyde [periplasm]. syringaldehyde transport, encoded by not_added. KEGG t0050.
- Syringaldehyde [periplasm] + ATP [cytosol] + H2O [cytosol] => Orthophosphate [cytosol] + ADP [cytosol] + Syringaldehyde [cytosol]. syringaldehyde transport, encoded by not_added. KEGG t0051.
- S-diketone [extracellular space] + Hydrogen [periplasm] => H+ [cytosol] + S-diketone [periplasm]. S-diketone transport, encoded by not_added. KEGG t0052.
- S-diketone [periplasm] + ATP [cytosol] + H2O [cytosol] => Orthophosphate [cytosol] + ADP [cytosol] + S-diketone [cytosol]. S-diketone transport, encoded by not_added. KEGG t0053.
- G-diketone [extracellular space] + Hydrogen [periplasm] => H+ [cytosol] + G-diketone [periplasm]. G-diketone transport, encoded by not_added. KEGG t0054.
- G-diketone [periplasm] + ATP [cytosol] + H2O [cytosol] => Orthophosphate [cytosol] + ADP [cytosol] + G-diketone [cytosol]. G-diketone transport, encoded by not_added. KEGG t0055.
- 4-hydroxybenzaldehyde [extracellular space] + Hydrogen [periplasm] => H+ [cytosol] + 4-hydroxybenzaldehyde [periplasm]. 4-hydroxybenzaldehyde transport, encoded by not_added. KEGG t0056.
- 4-hydroxybenzaldehyde [periplasm] + ATP [cytosol] + H2O [cytosol] => Orthophosphate [cytosol] + ADP [cytosol] + 4-hydroxybenzaldehyde [cytosol]. 4-hydroxybenzaldehyde transport, encoded by not_added. KEGG t0057.
- benzoic acid [extracellular space] + Hydrogen [periplasm] => H+ [cytosol] + benzoic acid [periplasm]. benzoic acid transport, encoded by not_added. KEGG t0058.
- benzoic acid [periplasm] + ATP [cytosol] + H2O [cytosol] => Orthophosphate [cytosol] + ADP [cytosol] + benzoic acid [cytosol]. benzoic acid transport, encoded by not_added. KEGG t0059.
- 4-Hydroxybenzoic acid [extracellular space] + Hydrogen [periplasm] => H+ [cytosol] + 4-Hydroxybenzoic acid [periplasm]. 4-hydroxybenzoic acid transport, encoded by not_added. KEGG t0060.
- 4-Hydroxybenzoic acid [periplasm] + ATP [cytosol] + H2O [cytosol] => Orthophosphate [cytosol] + ADP [cytosol] + 4-Hydroxybenzoic acid [cytosol]. 4-hydroxybenzoic acid transport, encoded by not_added. KEGG t0061.
- maltose [extracellular space] + Hydrogen [extracellular space] => Hydrogen [periplasm] + maltose [periplasm]. maltose transport, encoded by not_added. KEGG t0047.
- cellobiose [extracellular space] + Hydrogen [extracellular space] => Hydrogen [periplasm] + cellobiose [periplasm]. cellobiose transport, encoded by not_added. KEGG t0048.
- lactose [extracellular space] + Hydrogen [extracellular space] => Hydrogen [periplasm] + lactose [periplasm]. lactose transport, encoded by not_added. KEGG t0049.
- vanilloyl acetaldehyde [cytosol] + H2O [periplasm] => vanilloyl acetic acid [cytosol] + 2 Hydrogen [periplasm]. VAL to VAA, encoded by unknown gene. KEGG A021.
- 5 H+ [cytosol] + NADH [cytosol] + Ubiquinone-8 [cytosol] => 4 Hydrogen [periplasm] + NAD+ [cytosol] + Ubiquinone-8, reduced [cytosol]. NADH dehydrogenase B/A (ubiquinone), encoded by not_added. KEGG ETC1.
- NADH [cytosol] + Ubiquinone-8 [cytosol] + 5 H+ [cytosol] => NAD+ [cytosol] + 4 Hydrogen [periplasm] + Ubiquinone-8, reduced [cytosol]. NADH:ubiquinone oxidoreductase, encoded by (SARO_RS11515 and SARO_RS11520 and SARO_RS11525 and SARO_RS11530 and SARO_RS11535 and SARO_RS11540 and SARO_RS11545 and SARO_RS11550 and SARO_RS11555 and SARO_RS11560 and SARO_RS11580 and SARO_RS11585 and SARO_RS11590 and SARO_RS11595 and SARO_RS20260) or SARO_RS15645. KEGG R11945.
- H2O [extracellular space] <=> H2O [periplasm]. water diffusion1, encoded by not_added. KEGG t0004.
- H2O [periplasm] <=> H2O [cytosol]. water diffusion2, encoded by not_added. KEGG t0005.
- Oxygen [extracellular space] <=> Oxygen [periplasm]. oxygen diffusion1, encoded by not_added. KEGG t0008.
- Oxygen [periplasm] <=> Oxygen [cytosol]. oxygen diffusion2, encoded by not_added. KEGG t0009.
- Ammonia [extracellular space] <=> Ammonia [periplasm]. ammonia transport1, encoded by not_added. KEGG t0012.
- Ammonia [periplasm] <=> Ammonia [cytosol]. ammonia transport2, encoded by not_added. KEGG t0013.
- Orthophosphate [periplasm] + ATP [cytosol] + H2O [cytosol] <=> ADP [cytosol] + 2 Orthophosphate [cytosol]. phosphate transport2, encoded by not_added. KEGG t0015.
- Sulfate [extracellular space] <=> Sulfate [cytosol]. sulfate transport1, encoded by not_added. KEGG t0016.
- Sulfate [periplasm] + ATP [cytosol] + H2O [cytosol] <=> ADP [cytosol] + Sulfate [cytosol] + Orthophosphate [cytosol]. sulfate transport2, encoded by not_added. KEGG t0017.
- CO2 [cytosol] <=> CO2 [periplasm]. Carbon dioxide diffusion1, encoded by not_added. KEGG t0021.
- CO2 [periplasm] => CO2 [extracellular space]. Carbon dioxide diffusion2, encoded by not_added. KEGG t0022.
- D-glucose [extracellular space] <=> D-glucose [periplasm]. glucose transport1, encoded by not_added. KEGG t0023.
- methanol [periplasm] <=> Methanol [cytosol]. methanol transport, spontaneous (no gene). KEGG t0034.
- 2-pyrone-4,6-dicarboxylic acid [cytosol] + ATP [cytosol] + H2O [cytosol] => Orthophosphate [cytosol] + ADP [cytosol] + 2-pyrone-4,6-dicarboxylic acid [periplasm]. PDC export, encoded by not_added. KEGG t0040.